A KEGG organism pathway
Organism: Mastomys coucha (southern multimammate mouse) (Eukaryotes > Animals > Mammals > Rodents) (part 1 of 14)
Derived from the reference map by orthology, which does not show that the pathway is active here.

Reaction sequence 1
(1) Acetyl-[acyl-carrier protein] + Malonyl-[acyl-carrier protein] <=> Acetoacetyl-[acp]. Acetyl-[acyl-carrier protein] + Malonyl-[acyl-carrier protein] <=> Acetoacetyl-[acp] + CO2 + Acyl-carrier protein (R04355, EC 2.3.1.179, 2.3.1.85). Catalysed by fatty acid synthase, animal type: Fasn (116079118); 3-oxoacyl-[acyl-carrier-protein] synthase II: Oxsm (116085428).
(2) Acetoacetyl-[acp] <=> (3R)-3-Hydroxybutanoyl-[acyl-carrier protein]. (3R)-3-Hydroxybutanoyl-[acyl-carrier protein] + NADP+ <=> Acetoacetyl-[acp] + NADPH + H+ (R04533, EC 2.3.1.85, 1.1.1.-). Catalysed by fatty acid synthase, animal type: Fasn; carbonyl reductase 4 / 3-oxoacyl-[acyl-carrier protein] reductase beta subunit: Cbr4 (116069352).
(3) (3R)-3-Hydroxybutanoyl-[acyl-carrier protein] <=> But-2-enoyl-[acyl-carrier protein]. (3R)-3-Hydroxybutanoyl-[acyl-carrier protein] <=> But-2-enoyl-[acyl-carrier protein] + H2O (R04428, EC 2.3.1.85, 4.2.1.-). Catalysed by fatty acid synthase, animal type: Fasn; 3-hydroxyacyl-thioester dehydratase, animal type: Htd2 (116072721).
(4) But-2-enoyl-[acyl-carrier protein] <=> Butyryl-[acp]. Butyryl-[acp] + NADP+ <=> But-2-enoyl-[acyl-carrier protein] + NADPH + H+ (R04430, EC 2.3.1.85, 1.3.1.-). Catalysed by fatty acid synthase, animal type: Fasn; mitochondrial enoyl-[acyl-carrier protein] reductase / trans-2-enoyl-CoA reductase: Mecr (116096739).
(5) Butyryl-[acp] + Malonyl-[acyl-carrier protein] <=> 3-Oxohexanoyl-[acp]. Butyryl-[acp] + Malonyl-[acyl-carrier protein] <=> 3-Oxohexanoyl-[acp] + CO2 + Acyl-carrier protein (R04952, EC 2.3.1.179, 2.3.1.85). Catalysed by fatty acid synthase, animal type: Fasn; 3-oxoacyl-[acyl-carrier-protein] synthase II: Oxsm.
(6) 3-Oxohexanoyl-[acp] <=> (3R)-3-Hydroxyhexanoyl-[acyl-carrier protein]. (3R)-3-Hydroxyhexanoyl-[acyl-carrier protein] + NADP+ <=> 3-Oxohexanoyl-[acp] + NADPH + H+ (R04953, EC 2.3.1.85, 1.1.1.-). Catalysed by fatty acid synthase, animal type: Fasn; carbonyl reductase 4 / 3-oxoacyl-[acyl-carrier protein] reductase beta subunit: Cbr4.
(7) (3R)-3-Hydroxyhexanoyl-[acyl-carrier protein] <=> trans-Hex-2-enoyl-[acp]. (3R)-3-Hydroxyhexanoyl-[acyl-carrier protein] <=> trans-Hex-2-enoyl-[acp] + H2O (R04954, EC 2.3.1.85, 4.2.1.-). Catalysed by fatty acid synthase, animal type: Fasn; 3-hydroxyacyl-thioester dehydratase, animal type: Htd2.
(8) trans-Hex-2-enoyl-[acp] <=> Hexanoyl-[acp]. Hexanoyl-[acp] + NADP+ <=> trans-Hex-2-enoyl-[acp] + NADPH + H+ (R04956, EC 2.3.1.85, 1.3.1.-). Catalysed by fatty acid synthase, animal type: Fasn; mitochondrial enoyl-[acyl-carrier protein] reductase / trans-2-enoyl-CoA reductase: Mecr.
(9) Hexanoyl-[acp] + Malonyl-[acyl-carrier protein] <=> 3-Oxooctanoyl-[acp]. Hexanoyl-[acp] + Malonyl-[acyl-carrier protein] <=> 3-Oxooctanoyl-[acp] + CO2 + Acyl-carrier protein (R04957, EC 2.3.1.179, 2.3.1.85). Catalysed by fatty acid synthase, animal type: Fasn; 3-oxoacyl-[acyl-carrier-protein] synthase II: Oxsm.
(10) 3-Oxooctanoyl-[acp] <=> (3R)-3-Hydroxyoctanoyl-[acyl-carrier protein]. (3R)-3-Hydroxyoctanoyl-[acyl-carrier protein] + NADP+ <=> 3-Oxooctanoyl-[acp] + NADPH + H+ (R04536, EC 2.3.1.85, 1.1.1.-). Catalysed by fatty acid synthase, animal type: Fasn; carbonyl reductase 4 / 3-oxoacyl-[acyl-carrier protein] reductase beta subunit: Cbr4.
(11) (3R)-3-Hydroxyoctanoyl-[acyl-carrier protein] <=> trans-Oct-2-enoyl-[acp]. (3R)-3-Hydroxyoctanoyl-[acyl-carrier protein] <=> trans-Oct-2-enoyl-[acp] + H2O (R04537, EC 2.3.1.85, 4.2.1.-). Catalysed by fatty acid synthase, animal type: Fasn; 3-hydroxyacyl-thioester dehydratase, animal type: Htd2.
(12) trans-Oct-2-enoyl-[acp] <=> Octanoyl-[acp]. Octanoyl-[acp] + NADP+ <=> trans-Oct-2-enoyl-[acp] + NADPH + H+ (R04959, EC 2.3.1.85, 1.3.1.-). Catalysed by fatty acid synthase, animal type: Fasn; mitochondrial enoyl-[acyl-carrier protein] reductase / trans-2-enoyl-CoA reductase: Mecr.
(13) Octanoyl-[acp] + Malonyl-[acyl-carrier protein] <=> 3-Oxodecanoyl-[acp]. Octanoyl-[acp] + Malonyl-[acyl-carrier protein] <=> 3-Oxodecanoyl-[acp] + CO2 + Acyl-carrier protein (R04960, EC 2.3.1.179, 2.3.1.85). Catalysed by fatty acid synthase, animal type: Fasn; 3-oxoacyl-[acyl-carrier-protein] synthase II: Oxsm.
(14) 3-Oxodecanoyl-[acp] <=> (3R)-3-Hydroxydecanoyl-[acyl-carrier protein]. (3R)-3-Hydroxydecanoyl-[acyl-carrier protein] + NADP+ <=> 3-Oxodecanoyl-[acp] + NADPH (R04534, EC 2.3.1.85, 1.1.1.-). Catalysed by fatty acid synthase, animal type: Fasn; carbonyl reductase 4 / 3-oxoacyl-[acyl-carrier protein] reductase beta subunit: Cbr4.
(15) (3R)-3-Hydroxydecanoyl-[acyl-carrier protein] <=> trans-Dec-2-enoyl-[acp]. (3R)-3-Hydroxydecanoyl-[acyl-carrier protein] <=> trans-Dec-2-enoyl-[acp] + H2O (R04535, EC 2.3.1.85, 4.2.1.-). Catalysed by fatty acid synthase, animal type: Fasn; 3-hydroxyacyl-thioester dehydratase, animal type: Htd2.
(16) trans-Dec-2-enoyl-[acp] <=> Decanoyl-[acp]. Decanoyl-[acp] + NADP+ <=> trans-Dec-2-enoyl-[acp] + NADPH + H+ (R04962, EC 2.3.1.85, 1.3.1.-). Catalysed by fatty acid synthase, animal type: Fasn; mitochondrial enoyl-[acyl-carrier protein] reductase / trans-2-enoyl-CoA reductase: Mecr.
(17) Decanoyl-[acp] + Malonyl-[acyl-carrier protein] <=> 3-Oxododecanoyl-[acp]. Decanoyl-[acp] + Malonyl-[acyl-carrier protein] <=> 3-Oxododecanoyl-[acp] + CO2 + Acyl-carrier protein (R04963, EC 2.3.1.179, 2.3.1.85). Catalysed by fatty acid synthase, animal type: Fasn; 3-oxoacyl-[acyl-carrier-protein] synthase II: Oxsm.
(18) 3-Oxododecanoyl-[acp] <=> (3R)-3-Hydroxydodecanoyl-[acyl-carrier protein]. (3R)-3-Hydroxydodecanoyl-[acyl-carrier protein] + NADP+ <=> 3-Oxododecanoyl-[acp] + NADPH + H+ (R04964, EC 2.3.1.85, 1.1.1.-). Catalysed by fatty acid synthase, animal type: Fasn; carbonyl reductase 4 / 3-oxoacyl-[acyl-carrier protein] reductase beta subunit: Cbr4.
(19) (3R)-3-Hydroxydodecanoyl-[acyl-carrier protein] <=> trans-Dodec-2-enoyl-[acp]. (3R)-3-Hydroxydodecanoyl-[acyl-carrier protein] <=> trans-Dodec-2-enoyl-[acp] + H2O (R04965, EC 2.3.1.85, 4.2.1.-). Catalysed by fatty acid synthase, animal type: Fasn; 3-hydroxyacyl-thioester dehydratase, animal type: Htd2.
(20) trans-Dodec-2-enoyl-[acp] <=> Dodecanoyl-[acyl-carrier protein]. Dodecanoyl-[acyl-carrier protein] + NADP+ <=> trans-Dodec-2-enoyl-[acp] + NADPH + H+ (R04725, EC 2.3.1.85, 1.3.1.-). Catalysed by fatty acid synthase, animal type: Fasn; mitochondrial enoyl-[acyl-carrier protein] reductase / trans-2-enoyl-CoA reductase: Mecr.
(21) Dodecanoyl-[acyl-carrier protein] + Malonyl-[acyl-carrier protein] <=> 3-Oxotetradecanoyl-[acp]. Dodecanoyl-[acyl-carrier protein] + Malonyl-[acyl-carrier protein] <=> 3-Oxotetradecanoyl-[acp] + CO2 + Acyl-carrier protein (R04726, EC 2.3.1.179, 2.3.1.85). Catalysed by fatty acid synthase, animal type: Fasn; 3-oxoacyl-[acyl-carrier-protein] synthase II: Oxsm.
(22) 3-Oxotetradecanoyl-[acp] <=> (3R)-3-Hydroxytetradecanoyl-[acyl-carrier protein]. (3R)-3-Hydroxytetradecanoyl-[acyl-carrier protein] + NADP+ <=> 3-Oxotetradecanoyl-[acp] + NADPH + H+ (R04566, EC 2.3.1.85, 1.1.1.-). Catalysed by fatty acid synthase, animal type: Fasn; carbonyl reductase 4 / 3-oxoacyl-[acyl-carrier protein] reductase beta subunit: Cbr4.
(23) (3R)-3-Hydroxytetradecanoyl-[acyl-carrier protein] <=> trans-Tetradec-2-enoyl-[acp]. (3R)-3-Hydroxytetradecanoyl-[acyl-carrier protein] <=> trans-Tetradec-2-enoyl-[acp] + H2O (R04568, EC 2.3.1.85, 4.2.1.-). Catalysed by fatty acid synthase, animal type: Fasn; 3-hydroxyacyl-thioester dehydratase, animal type: Htd2.
(24) trans-Tetradec-2-enoyl-[acp] <=> Tetradecanoyl-[acp]. Tetradecanoyl-[acp] + NADP+ <=> trans-Tetradec-2-enoyl-[acp] + NADPH + H+ (R04967, EC 2.3.1.85, 1.3.1.-). Catalysed by fatty acid synthase, animal type: Fasn; mitochondrial enoyl-[acyl-carrier protein] reductase / trans-2-enoyl-CoA reductase: Mecr.
(25) Tetradecanoyl-[acp] + Malonyl-[acyl-carrier protein] <=> 3-Oxohexadecanoyl-[acp]. Tetradecanoyl-[acp] + Malonyl-[acyl-carrier protein] <=> 3-Oxohexadecanoyl-[acp] + CO2 + Acyl-carrier protein (R04968, EC 2.3.1.179, 2.3.1.85). Catalysed by fatty acid synthase, animal type: Fasn; 3-oxoacyl-[acyl-carrier-protein] synthase II: Oxsm.
(26) 3-Oxohexadecanoyl-[acp] <=> (3R)-3-Hydroxypalmitoyl-[acyl-carrier protein]. (3R)-3-Hydroxypalmitoyl-[acyl-carrier protein] + NADP+ <=> 3-Oxohexadecanoyl-[acp] + NADPH + H+ (R04543, EC 2.3.1.85, 1.1.1.-). Catalysed by fatty acid synthase, animal type: Fasn; carbonyl reductase 4 / 3-oxoacyl-[acyl-carrier protein] reductase beta subunit: Cbr4.
(27) (3R)-3-Hydroxypalmitoyl-[acyl-carrier protein] <=> trans-Hexadec-2-enoyl-[acp]. (3R)-3-Hydroxypalmitoyl-[acyl-carrier protein] <=> trans-Hexadec-2-enoyl-[acp] + H2O (R04544, EC 2.3.1.85, 4.2.1.-). Catalysed by fatty acid synthase, animal type: Fasn; 3-hydroxyacyl-thioester dehydratase, animal type: Htd2.
(28) trans-Hexadec-2-enoyl-[acp] <=> Hexadecanoyl-[acp]. Hexadecanoyl-[acp] + NADP+ <=> trans-Hexadec-2-enoyl-[acp] + NADPH + H+ (R04970, EC 2.3.1.85, 1.3.1.-). Catalysed by fatty acid synthase, animal type: Fasn; mitochondrial enoyl-[acyl-carrier protein] reductase / trans-2-enoyl-CoA reductase: Mecr.

Reaction sequence 2
(1) Palmitoyl-CoA <=> trans-Hexadec-2-enoyl-CoA. Palmitoyl-CoA + FAD <=> trans-Hexadec-2-enoyl-CoA + FADH2 (R01279, EC 1.3.3.6, 1.3.8.7, 1.3.8.8, 1.3.8.9). Catalysed by acyl-CoA oxidase: Acox3 (116070309), Acox1 (116077322); acyl-CoA dehydrogenase: Acadm (116093965); long-chain-acyl-CoA dehydrogenase: Acadl (116088527); very long chain acyl-CoA dehydrogenase: Acadvl (116079063).
(2) trans-Hexadec-2-enoyl-CoA <=> (S)-3-Hydroxyhexadecanoyl-CoA. (S)-3-Hydroxyhexadecanoyl-CoA <=> trans-Hexadec-2-enoyl-CoA + H2O (R04738, EC 4.2.1.17). Catalysed by enoyl-CoA hydratase: Echs1 (116103173); enoyl-CoA hydratase / 3-hydroxyacyl-CoA dehydrogenase / 3,2-trans-enoyl-CoA isomerase: Ehhadh (116085740); enoyl-CoA hydratase / long-chain 3-hydroxyacyl-CoA dehydrogenase: Hadha (116080906).
(3) (S)-3-Hydroxyhexadecanoyl-CoA <=> 3-Oxopalmitoyl-CoA. (S)-3-Hydroxyhexadecanoyl-CoA + NAD+ <=> 3-Oxopalmitoyl-CoA + NADH + H+ (R04737, EC 1.1.1.211, 1.1.1.35). Catalysed by 3-hydroxyacyl-CoA dehydrogenase: Hadh (116093793); enoyl-CoA hydratase / 3-hydroxyacyl-CoA dehydrogenase / 3,2-trans-enoyl-CoA isomerase: Ehhadh; enoyl-CoA hydratase / long-chain 3-hydroxyacyl-CoA dehydrogenase: Hadha.
(4) 3-Oxopalmitoyl-CoA <=> Tetradecanoyl-CoA + Acetyl-CoA. Tetradecanoyl-CoA + Acetyl-CoA <=> CoA + 3-Oxopalmitoyl-CoA (R03991, EC 2.3.1.16). Catalysed by acetyl-CoA acyltransferase 2: Acaa2 (116087353); acetyl-CoA acyltransferase: Hadhb (116080907); acetyl-CoA acyltransferase 1: 116073717, 116073719.
(5) Tetradecanoyl-CoA <=> trans-Tetradec-2-enoyl-CoA. Tetradecanoyl-CoA + FAD <=> trans-Tetradec-2-enoyl-CoA + FADH2 (R03990, EC 1.3.3.6, 1.3.8.7, 1.3.8.8, 1.3.8.9). Catalysed by acyl-CoA oxidase: Acox3, Acox1; acyl-CoA dehydrogenase: Acadm; long-chain-acyl-CoA dehydrogenase: Acadl; very long chain acyl-CoA dehydrogenase: Acadvl.
(6) trans-Tetradec-2-enoyl-CoA <=> (S)-3-Hydroxytetradecanoyl-CoA. (S)-3-Hydroxytetradecanoyl-CoA <=> trans-Tetradec-2-enoyl-CoA + H2O (R04740, EC 4.2.1.17). Catalysed by enoyl-CoA hydratase: Echs1; enoyl-CoA hydratase / 3-hydroxyacyl-CoA dehydrogenase / 3,2-trans-enoyl-CoA isomerase: Ehhadh; enoyl-CoA hydratase / long-chain 3-hydroxyacyl-CoA dehydrogenase: Hadha.
(7) (S)-3-Hydroxytetradecanoyl-CoA <=> 3-Oxotetradecanoyl-CoA. (S)-3-Hydroxytetradecanoyl-CoA + NAD+ <=> 3-Oxotetradecanoyl-CoA + NADH (R04739, EC 1.1.1.211, 1.1.1.35). Catalysed by 3-hydroxyacyl-CoA dehydrogenase: Hadh; enoyl-CoA hydratase / 3-hydroxyacyl-CoA dehydrogenase / 3,2-trans-enoyl-CoA isomerase: Ehhadh; enoyl-CoA hydratase / long-chain 3-hydroxyacyl-CoA dehydrogenase: Hadha.
(8) 3-Oxotetradecanoyl-CoA <=> Lauroyl-CoA + Acetyl-CoA. Lauroyl-CoA + Acetyl-CoA <=> CoA + 3-Oxotetradecanoyl-CoA (R03858, EC 2.3.1.16). Catalysed by acetyl-CoA acyltransferase 2: Acaa2; acetyl-CoA acyltransferase: Hadhb; acetyl-CoA acyltransferase 1: 116073717, 116073719.
(9) Lauroyl-CoA <=> 2-trans-Dodecenoyl-CoA. Lauroyl-CoA + FAD <=> 2-trans-Dodecenoyl-CoA + FADH2 (R03857, EC 1.3.3.6, 1.3.8.7, 1.3.8.8). Catalysed by acyl-CoA oxidase: Acox3, Acox1; acyl-CoA dehydrogenase: Acadm; long-chain-acyl-CoA dehydrogenase: Acadl.
(10) 2-trans-Dodecenoyl-CoA <=> (S)-3-Hydroxydodecanoyl-CoA. (S)-3-Hydroxydodecanoyl-CoA <=> 2-trans-Dodecenoyl-CoA + H2O (R04170, EC 4.2.1.17). Catalysed by enoyl-CoA hydratase: Echs1; enoyl-CoA hydratase / 3-hydroxyacyl-CoA dehydrogenase / 3,2-trans-enoyl-CoA isomerase: Ehhadh; enoyl-CoA hydratase / long-chain 3-hydroxyacyl-CoA dehydrogenase: Hadha.
(11) (S)-3-Hydroxydodecanoyl-CoA <=> 3-Oxododecanoyl-CoA. (S)-3-Hydroxydodecanoyl-CoA + NAD+ <=> 3-Oxododecanoyl-CoA + NADH + H+ (R04741, EC 1.1.1.211, 1.1.1.35). Catalysed by 3-hydroxyacyl-CoA dehydrogenase: Hadh; enoyl-CoA hydratase / 3-hydroxyacyl-CoA dehydrogenase / 3,2-trans-enoyl-CoA isomerase: Ehhadh; enoyl-CoA hydratase / long-chain 3-hydroxyacyl-CoA dehydrogenase: Hadha.
(12) 3-Oxododecanoyl-CoA <=> Decanoyl-CoA + Acetyl-CoA. Decanoyl-CoA + Acetyl-CoA <=> CoA + 3-Oxododecanoyl-CoA (R04742, EC 2.3.1.16). Catalysed by acetyl-CoA acyltransferase 2: Acaa2; acetyl-CoA acyltransferase: Hadhb; acetyl-CoA acyltransferase 1: 116073717, 116073719.
(13) Decanoyl-CoA <=> trans-Dec-2-enoyl-CoA. Decanoyl-CoA + FAD <=> trans-Dec-2-enoyl-CoA + FADH2 (R04754, EC 1.3.3.6, 1.3.8.7, 1.3.8.8). Catalysed by acyl-CoA oxidase: Acox3, Acox1; acyl-CoA dehydrogenase: Acadm; long-chain-acyl-CoA dehydrogenase: Acadl.
(14) trans-Dec-2-enoyl-CoA <=> (S)-Hydroxydecanoyl-CoA. (S)-Hydroxydecanoyl-CoA <=> trans-Dec-2-enoyl-CoA + H2O (R04744, EC 4.2.1.17). Catalysed by enoyl-CoA hydratase: Echs1; enoyl-CoA hydratase / 3-hydroxyacyl-CoA dehydrogenase / 3,2-trans-enoyl-CoA isomerase: Ehhadh; enoyl-CoA hydratase / long-chain 3-hydroxyacyl-CoA dehydrogenase: Hadha.
(15) (S)-Hydroxydecanoyl-CoA <=> 3-Oxodecanoyl-CoA. (S)-Hydroxydecanoyl-CoA + NAD+ <=> 3-Oxodecanoyl-CoA + NADH + H+ (R04743, EC 1.1.1.211, 1.1.1.35). Catalysed by 3-hydroxyacyl-CoA dehydrogenase: Hadh; enoyl-CoA hydratase / 3-hydroxyacyl-CoA dehydrogenase / 3,2-trans-enoyl-CoA isomerase: Ehhadh; enoyl-CoA hydratase / long-chain 3-hydroxyacyl-CoA dehydrogenase: Hadha.
(16) 3-Oxodecanoyl-CoA <=> Octanoyl-CoA + Acetyl-CoA. Octanoyl-CoA + Acetyl-CoA <=> CoA + 3-Oxodecanoyl-CoA (R03778, EC 2.3.1.16). Catalysed by acetyl-CoA acyltransferase 2: Acaa2; acetyl-CoA acyltransferase: Hadhb; acetyl-CoA acyltransferase 1: 116073717, 116073719.
(17) Octanoyl-CoA <=> trans-Oct-2-enoyl-CoA. Octanoyl-CoA + FAD <=> trans-Oct-2-enoyl-CoA + FADH2 (R03777, EC 1.3.3.6, 1.3.8.7, 1.3.8.8). Catalysed by acyl-CoA oxidase: Acox3, Acox1; acyl-CoA dehydrogenase: Acadm; long-chain-acyl-CoA dehydrogenase: Acadl.
(18) trans-Oct-2-enoyl-CoA <=> (S)-3-Hydroxyoctanoyl-CoA. (S)-3-Hydroxyoctanoyl-CoA <=> trans-Oct-2-enoyl-CoA + H2O (R04746, EC 4.2.1.17). Catalysed by enoyl-CoA hydratase: Echs1; enoyl-CoA hydratase / 3-hydroxyacyl-CoA dehydrogenase / 3,2-trans-enoyl-CoA isomerase: Ehhadh; enoyl-CoA hydratase / long-chain 3-hydroxyacyl-CoA dehydrogenase: Hadha.
(19) (S)-3-Hydroxyoctanoyl-CoA <=> 3-Oxooctanoyl-CoA. (S)-3-Hydroxyoctanoyl-CoA + NAD+ <=> 3-Oxooctanoyl-CoA + NADH + H+ (R04745, EC 1.1.1.211, 1.1.1.35). Catalysed by 3-hydroxyacyl-CoA dehydrogenase: Hadh; enoyl-CoA hydratase / 3-hydroxyacyl-CoA dehydrogenase / 3,2-trans-enoyl-CoA isomerase: Ehhadh; enoyl-CoA hydratase / long-chain 3-hydroxyacyl-CoA dehydrogenase: Hadha.
(20) 3-Oxooctanoyl-CoA <=> Hexanoyl-CoA + Acetyl-CoA. Hexanoyl-CoA + Acetyl-CoA <=> CoA + 3-Oxooctanoyl-CoA (R04747, EC 2.3.1.16). Catalysed by acetyl-CoA acyltransferase 2: Acaa2; acetyl-CoA acyltransferase: Hadhb; acetyl-CoA acyltransferase 1: 116073717, 116073719.
(21) Hexanoyl-CoA <=> trans-Hex-2-enoyl-CoA. Hexanoyl-CoA + FAD <=> trans-Hex-2-enoyl-CoA + FADH2 (R04751, EC 1.3.3.6, 1.3.8.1, 1.3.8.5, 1.3.8.7, 1.3.8.8). Catalysed by acyl-CoA oxidase: Acox3, Acox1; butyryl-CoA dehydrogenase: Acads (116068240); acyl-CoA dehydrogenase: Acadm; long-chain-acyl-CoA dehydrogenase: Acadl; short-chain 2-methylacyl-CoA dehydrogenase: Acadsb (116103099).
(22) trans-Hex-2-enoyl-CoA <=> (S)-Hydroxyhexanoyl-CoA. (S)-Hydroxyhexanoyl-CoA <=> trans-Hex-2-enoyl-CoA + H2O (R04749, EC 4.2.1.17). Catalysed by enoyl-CoA hydratase: Echs1; enoyl-CoA hydratase / 3-hydroxyacyl-CoA dehydrogenase / 3,2-trans-enoyl-CoA isomerase: Ehhadh; enoyl-CoA hydratase / long-chain 3-hydroxyacyl-CoA dehydrogenase: Hadha.
(23) (S)-Hydroxyhexanoyl-CoA <=> 3-Oxohexanoyl-CoA. (S)-Hydroxyhexanoyl-CoA + NAD+ <=> 3-Oxohexanoyl-CoA + NADH + H+ (R04748, EC 1.1.1.211, 1.1.1.35). Catalysed by 3-hydroxyacyl-CoA dehydrogenase: Hadh; enoyl-CoA hydratase / 3-hydroxyacyl-CoA dehydrogenase / 3,2-trans-enoyl-CoA isomerase: Ehhadh; enoyl-CoA hydratase / long-chain 3-hydroxyacyl-CoA dehydrogenase: Hadha.
(24) 3-Oxohexanoyl-CoA <=> Butanoyl-CoA + Acetyl-CoA. Acetyl-CoA + Butanoyl-CoA <=> CoA + 3-Oxohexanoyl-CoA (R01177, EC 2.3.1.16, 2.3.1.9). Catalysed by acetyl-CoA C-acetyltransferase: Acat1 (116072582), Acat2 (116077243); acetyl-CoA acyltransferase 2: Acaa2; acetyl-CoA acyltransferase: Hadhb; acetyl-CoA acyltransferase 1: 116073717, 116073719.
(25) Butanoyl-CoA <=> Crotonoyl-CoA. Butanoyl-CoA + FAD <=> FADH2 + Crotonoyl-CoA (R01175, EC 1.3.3.6, 1.3.8.1, 1.3.8.7). Catalysed by acyl-CoA oxidase: Acox3, Acox1; butyryl-CoA dehydrogenase: Acads; acyl-CoA dehydrogenase: Acadm; short-chain 2-methylacyl-CoA dehydrogenase: Acadsb.
(26) Crotonoyl-CoA <=> (S)-3-Hydroxybutanoyl-CoA. (S)-3-Hydroxybutanoyl-CoA <=> Crotonoyl-CoA + H2O (R03026, EC 4.2.1.17). Catalysed by enoyl-CoA hydratase: Echs1; enoyl-CoA hydratase / 3-hydroxyacyl-CoA dehydrogenase / 3,2-trans-enoyl-CoA isomerase: Ehhadh; enoyl-CoA hydratase / long-chain 3-hydroxyacyl-CoA dehydrogenase: Hadha.
(27) (S)-3-Hydroxybutanoyl-CoA <=> Acetoacetyl-CoA. (S)-3-Hydroxybutanoyl-CoA + NAD+ <=> Acetoacetyl-CoA + NADH + H+ (R01975, EC 1.1.1.35). Catalysed by 3-hydroxyacyl-CoA dehydrogenase: Hadh; enoyl-CoA hydratase / 3-hydroxyacyl-CoA dehydrogenase / 3,2-trans-enoyl-CoA isomerase: Ehhadh.
(28) Acetoacetyl-CoA <=> Acetyl-CoA. 2 Acetyl-CoA <=> CoA + Acetoacetyl-CoA (R00238, EC 2.3.1.16, 2.3.1.9). Catalysed by acetyl-CoA C-acetyltransferase: Acat1, Acat2; acetyl-CoA acyltransferase 2: Acaa2; acetyl-CoA acyltransferase: Hadhb; acetyl-CoA acyltransferase 1: 116073717, 116073719.

Reaction sequence 3
(1) Acyl-CoA + Acetyl-CoA => 3-Oxoacyl-CoA. Acyl-CoA + Acetyl-CoA <=> CoA + 3-Oxoacyl-CoA (R00391, EC 2.3.1.16). Catalysed by acetyl-CoA acyltransferase 2: Acaa2; acetyl-CoA acyltransferase: Hadhb.
(2) 3-Oxoacyl-CoA => (3S)-3-Hydroxyacyl-CoA. (3S)-3-Hydroxyacyl-CoA + NAD+ <=> 3-Oxoacyl-CoA + NADH + H+ (R01778, EC 1.1.1.211, 1.1.1.35). Catalysed by 3-hydroxyacyl-CoA dehydrogenase: Hadh; enoyl-CoA hydratase / long-chain 3-hydroxyacyl-CoA dehydrogenase: Hadha.
(3) (3S)-3-Hydroxyacyl-CoA => trans-2,3-Dehydroacyl-CoA. (3S)-3-Hydroxyacyl-CoA <=> trans-2,3-Dehydroacyl-CoA + H2O (R02685, EC 4.2.1.17). Catalysed by enoyl-CoA hydratase: Echs1; enoyl-CoA hydratase / long-chain 3-hydroxyacyl-CoA dehydrogenase: Hadha.
(4) trans-2,3-Dehydroacyl-CoA => Acyl-CoA. Acyl-CoA + NADP+ <=> trans-2,3-Dehydroacyl-CoA + NADPH + H+ (R07162, EC 1.3.1.38). Catalysed by mitochondrial enoyl-[acyl-carrier protein] reductase / trans-2-enoyl-CoA reductase: Mecr.
(5) From the substrate of step 1: Butanoyl-CoA + Acetyl-CoA <=> 3-Oxohexanoyl-CoA. Reaction R01177 (Acat1, Acat2, Acaa2, Hadhb, 116073717, 116073719), as in step 24 of reaction sequence 2.
(6) 3-Oxohexanoyl-CoA <=> (S)-Hydroxyhexanoyl-CoA. Reaction R04748 (Hadh, Ehhadh, Hadha), as in step 23 of reaction sequence 2.
(7) (S)-Hydroxyhexanoyl-CoA <=> trans-Hex-2-enoyl-CoA. Reaction R04749 (Echs1, Ehhadh, Hadha), as in step 22 of reaction sequence 2.
(8) trans-Hex-2-enoyl-CoA <=> Hexanoyl-CoA. trans-Hex-2-enoyl-CoA + NADPH + H+ <=> Hexanoyl-CoA + NADP+ (R06985, EC 1.3.1.38). Catalysed by mitochondrial enoyl-[acyl-carrier protein] reductase / trans-2-enoyl-CoA reductase: Mecr.
(9) Hexanoyl-CoA + Acetyl-CoA <=> 3-Oxooctanoyl-CoA. Reaction R04747 (Acaa2, Hadhb, 116073717, 116073719), as in step 20 of reaction sequence 2.
(10) 3-Oxooctanoyl-CoA <=> (S)-3-Hydroxyoctanoyl-CoA. Reaction R04745 (Hadh, Ehhadh, Hadha), as in step 19 of reaction sequence 2.
(11) (S)-3-Hydroxyoctanoyl-CoA <=> trans-Oct-2-enoyl-CoA. Reaction R04746 (Echs1, Ehhadh, Hadha), as in step 18 of reaction sequence 2.
(12) trans-Oct-2-enoyl-CoA <=> Octanoyl-CoA. Octanoyl-CoA + NADP+ <=> trans-Oct-2-enoyl-CoA + NADPH + H+ (R03776, EC 1.3.1.38). Catalysed by mitochondrial enoyl-[acyl-carrier protein] reductase / trans-2-enoyl-CoA reductase: Mecr.
(13) Octanoyl-CoA + Acetyl-CoA <=> 3-Oxodecanoyl-CoA. Reaction R03778 (Acaa2, Hadhb, 116073717, 116073719), as in step 16 of reaction sequence 2.
(14) 3-Oxodecanoyl-CoA <=> (S)-Hydroxydecanoyl-CoA. Reaction R04743 (Hadh, Ehhadh, Hadha), as in step 15 of reaction sequence 2.
(15) (S)-Hydroxydecanoyl-CoA <=> trans-Dec-2-enoyl-CoA. Reaction R04744 (Echs1, Ehhadh, Hadha), as in step 14 of reaction sequence 2.
(16) trans-Dec-2-enoyl-CoA <=> Decanoyl-CoA. Decanoyl-CoA + NADP+ <=> trans-Dec-2-enoyl-CoA + NADPH + H+ (R04753, EC 1.3.1.38). Catalysed by mitochondrial enoyl-[acyl-carrier protein] reductase / trans-2-enoyl-CoA reductase: Mecr.
(17) Decanoyl-CoA + Acetyl-CoA <=> 3-Oxododecanoyl-CoA. Reaction R04742 (Acaa2, Hadhb, 116073717, 116073719), as in step 12 of reaction sequence 2.
(18) 3-Oxododecanoyl-CoA <=> (S)-3-Hydroxydodecanoyl-CoA. Reaction R04741 (Hadh, Ehhadh, Hadha), as in step 11 of reaction sequence 2.
(19) (S)-3-Hydroxydodecanoyl-CoA <=> 2-trans-Dodecenoyl-CoA. Reaction R04170 (Echs1, Ehhadh, Hadha), as in step 10 of reaction sequence 2.
(20) 2-trans-Dodecenoyl-CoA <=> Lauroyl-CoA. Lauroyl-CoA + NADP+ <=> 2-trans-Dodecenoyl-CoA + NADPH + H+ (R03856, EC 1.3.1.38). Catalysed by mitochondrial enoyl-[acyl-carrier protein] reductase / trans-2-enoyl-CoA reductase: Mecr.
(21) Lauroyl-CoA + Acetyl-CoA <=> 3-Oxotetradecanoyl-CoA. Reaction R03858 (Acaa2, Hadhb, 116073717, 116073719), as in step 8 of reaction sequence 2.
(22) 3-Oxotetradecanoyl-CoA <=> (S)-3-Hydroxytetradecanoyl-CoA. Reaction R04739 (Hadh, Ehhadh, Hadha), as in step 7 of reaction sequence 2.
(23) (S)-3-Hydroxytetradecanoyl-CoA <=> trans-Tetradec-2-enoyl-CoA. Reaction R04740 (Echs1, Ehhadh, Hadha), as in step 6 of reaction sequence 2.
(24) trans-Tetradec-2-enoyl-CoA <=> Tetradecanoyl-CoA. Tetradecanoyl-CoA + NADP+ <=> trans-Tetradec-2-enoyl-CoA + NADPH + H+ (R03989, EC 1.3.1.38). Catalysed by mitochondrial enoyl-[acyl-carrier protein] reductase / trans-2-enoyl-CoA reductase: Mecr.
(25) Tetradecanoyl-CoA + Acetyl-CoA <=> 3-Oxopalmitoyl-CoA. Reaction R03991 (Acaa2, Hadhb, 116073717, 116073719), as in step 4 of reaction sequence 2.
(26) 3-Oxopalmitoyl-CoA <=> (S)-3-Hydroxyhexadecanoyl-CoA. Reaction R04737 (Hadh, Ehhadh, Hadha), as in step 3 of reaction sequence 2.
(27) (S)-3-Hydroxyhexadecanoyl-CoA <=> trans-Hexadec-2-enoyl-CoA. Reaction R04738 (Echs1, Ehhadh, Hadha), as in step 2 of reaction sequence 2.
(28) trans-Hexadec-2-enoyl-CoA <=> Palmitoyl-CoA. Palmitoyl-CoA + NADP+ <=> trans-Hexadec-2-enoyl-CoA + NADPH + H+ (R01278, EC 1.3.1.38). Catalysed by mitochondrial enoyl-[acyl-carrier protein] reductase / trans-2-enoyl-CoA reductase: Mecr.

Reaction sequence 4
(1) Dolichyl phosphate <=> N-Acetyl-D-glucosaminyldiphosphodolichol. UDP-N-acetyl-alpha-D-glucosamine + Dolichyl phosphate <=> UMP + N-Acetyl-D-glucosaminyldiphosphodolichol (R05969, EC 2.7.8.15). Catalysed by UDP-N-acetylglucosamine--dolichyl-phosphate N-acetylglucosaminephosphotransferase: Dpagt1 (116073125).
(2) N-Acetyl-D-glucosaminyldiphosphodolichol <=> N,N'-Chitobiosyldiphosphodolichol. UDP-N-acetyl-D-glucosamine + N-Acetyl-D-glucosaminyldiphosphodolichol <=> UDP + N,N'-Chitobiosyldiphosphodolichol (R05970, EC 2.4.1.141). Catalysed by beta-1,4-N-acetylglucosaminyltransferase: 116077661, Alg13 (116089321); beta-1,4-N-acetylglucosaminyltransferase: Alg14 (116093703).
(3) N,N'-Chitobiosyldiphosphodolichol <=> (GlcNAc)2 (Man)1 (PP-Dol)1. GDP-D-mannose + N,N'-Chitobiosyldiphosphodolichol <=> GDP + G00003 (R05972, EC 2.4.1.142). Catalysed by beta-1,4-mannosyltransferase: Alg1 (116084554).
(4) (GlcNAc)2 (Man)1 (PP-Dol)1 <=> (GlcNAc)2 (Man)2 (PP-Dol)1. GDP-D-mannose + G00003 <=> GDP + G00004 (R05973, EC 2.4.1.132). Catalysed by alpha-1,3/alpha-1,6-mannosyltransferase: Alg2 (116095984).
(5) (GlcNAc)2 (Man)2 (PP-Dol)1 <=> (GlcNAc)2 (Man)3 (PP-Dol)1. GDP-D-mannose + G00004 <=> GDP + G00005 (R06238, EC 2.4.1.257). Catalysed by alpha-1,3/alpha-1,6-mannosyltransferase: Alg2.
(6) (GlcNAc)2 (Man)3 (PP-Dol)1 <=> (GlcNAc)2 (Man)4 (PP-Dol)1. G00005 + GDP-D-mannose <=> G10526 + GDP (R06127, EC 2.4.1.131). Catalysed by alpha-1,2-mannosyltransferase: Alg11 (116068996).
(7) (GlcNAc)2 (Man)4 (PP-Dol)1 <=> (GlcNAc)2 (Man)5 (PP-Dol)1. G10526 + GDP-D-mannose <=> G00006 + GDP (R06128, EC 2.4.1.131). Catalysed by alpha-1,2-mannosyltransferase: Alg11.
(8) (GlcNAc)2 (Man)5 (PP-Dol)1 <=> (GlcNAc)2 (Man)6 (PP-Dol)1. Dolichyl phosphate D-mannose + G00006 <=> Dolichyl phosphate + G10595 (R06258, EC 2.4.1.258). Catalysed by alpha-1,3-mannosyltransferase: Alg3 (116085725).
(9) (GlcNAc)2 (Man)6 (PP-Dol)1 <=> (GlcNAc)2 (Man)7 (PP-Dol)1. Dolichyl phosphate D-mannose + G10595 <=> Dolichyl phosphate + G10596 (R06259, EC 2.4.1.259). Catalysed by alpha-1,2-mannosyltransferase: Alg9 (116073881).
(10) (GlcNAc)2 (Man)7 (PP-Dol)1 <=> (GlcNAc)2 (Man)8 (PP-Dol)1. Dolichyl phosphate D-mannose + G10596 <=> Dolichyl phosphate + G10597 (R06260, EC 2.4.1.260). Catalysed by alpha-1,6-mannosyltransferase: Alg12 (116077624).
(11) (GlcNAc)2 (Man)8 (PP-Dol)1 <=> (GlcNAc)2 (Man)9 (PP-Dol)1. Dolichyl phosphate D-mannose + G10597 <=> Dolichyl phosphate + G00007 (R06261, EC 2.4.1.261). Catalysed by alpha-1,2-mannosyltransferase: Alg9.
(12) From the substrate of step 1: Dolichyl phosphate <=> Dolichyl beta-D-glucosyl phosphate. UDP-glucose + Dolichyl phosphate <=> UDP + Dolichyl beta-D-glucosyl phosphate (R01005, EC 2.4.1.117). Catalysed by dolichyl-phosphate beta-glucosyltransferase: Alg5 (116092871).
(13) Dolichyl beta-D-glucosyl phosphate + (GlcNAc)2 (Man)9 (PP-Dol)1 <=> (Glc)1 (GlcNAc)2 (Man)9 (PP-Dol)1. Dolichyl D-glucosyl phosphate + G00007 <=> Dolichyl phosphate + G10598 (R06262, EC 2.4.1.267). Catalysed by alpha-1,3-glucosyltransferase: Alg6 (116096285).
(14) (Glc)1 (GlcNAc)2 (Man)9 (PP-Dol)1 <=> (Glc)2 (GlcNAc)2 (Man)9 (PP-Dol)1. Dolichyl D-glucosyl phosphate + G10598 <=> Dolichyl phosphate + G10599 (R06263, EC 2.4.1.265). Catalysed by alpha-1,3-glucosyltransferase: Alg8 (116102590).
(15) (Glc)2 (GlcNAc)2 (Man)9 (PP-Dol)1 <=> (Glc)3 (GlcNAc)2 (Man)9 (PP-Dol)1. Dolichyl D-glucosyl phosphate + G10599 <=> Dolichyl phosphate + G00008 (R06264, EC 2.4.1.256). Catalysed by alpha-1,2-glucosyltransferase: 116078139.

Reaction sequence 5
(1) Acetyl-CoA + Oxaloacetate <=> Citrate. Citrate + CoA <=> Acetyl-CoA + H2O + Oxaloacetate (R00351, EC 2.3.3.1). Catalysed by citrate synthase: Cs (116075769).
(2) Citrate <=> Isocitrate. Citrate <=> cis-Aconitate + H2O (R01325, EC 4.2.1.3). Catalysed by aconitate hydratase: Aco2 (116076463), Aco1 (116095817). Then: Isocitrate <=> cis-Aconitate + H2O (R01900, EC 4.2.1.3). Catalysed by aconitate hydratase: Aco2, Aco1. Alternatively: Citrate <=> Isocitrate (R01324, EC 4.2.1.3). Catalysed by aconitate hydratase: Aco2, Aco1.
(3) Isocitrate <=> 2-Oxoglutarate. Isocitrate + NADP+ <=> Oxalosuccinate + NADPH + H+ (R01899, EC 1.1.1.42). Catalysed by isocitrate dehydrogenase: Idh1 (116088521), Idh2 (116102450). Then: Oxalosuccinate <=> 2-Oxoglutarate + CO2 (R00268, EC 1.1.1.42). Catalysed by isocitrate dehydrogenase: Idh1, Idh2. Alternatively: Isocitrate + NADP+ <=> 2-Oxoglutarate + CO2 + NADPH + H+ (R00267, EC 1.1.1.42). Catalysed by isocitrate dehydrogenase: Idh1, Idh2. Alternatively: Isocitrate + NAD+ <=> 2-Oxoglutarate + CO2 + NADH + H+ (R00709, EC 1.1.1.41). Catalysed by isocitrate dehydrogenase (NAD+): Idh3a (116072729), Idh3g (116086010), Idh3b (116090926), 116102276.
(4) 2-Oxoglutarate + Enzyme N6-(lipoyl)lysine => [Dihydrolipoyllysine-residue succinyltransferase] S-succinyldihydrolipoyllysine. 2-Oxoglutarate + Thiamin diphosphate <=> 3-Carboxy-1-hydroxypropyl-ThPP + CO2 (R00621, EC 1.2.4.2). Catalysed by 2-oxoglutarate dehydrogenase E1 component: Ogdh (116069214), Ogdhl (116084944). Then: 3-Carboxy-1-hydroxypropyl-ThPP + Enzyme N6-(lipoyl)lysine <=> [Dihydrolipoyllysine-residue succinyltransferase] S-succinyldihydrolipoyllysine + Thiamin diphosphate (R03316, EC 1.2.4.2). Catalysed by 2-oxoglutarate dehydrogenase E1 component: Ogdh, Ogdhl. Alternatively: 2-Oxoglutarate + Enzyme N6-(lipoyl)lysine <=> [Dihydrolipoyllysine-residue succinyltransferase] S-succinyldihydrolipoyllysine + CO2 (R01700, EC 1.2.4.2). Catalysed by 2-oxoglutarate dehydrogenase E1 component: Ogdh, Ogdhl.

The pathway described above: Metabolic pathways - Mastomys coucha (southern multimammate mouse)
KEGG pathway mcoc01100
Class: Pathway map
